One subsystem of Escherichia coli str. K-12 substr. MG1655 merged with RP_model_1_1 (brsynth/rptools), a genome-scale metabolic model of Escherichia coli K-12: 8 reactions and 7 genes.
The model file names no subsystems; reactions are grouped by the subsystem or pathway that their identifiers have in BiGG, VMH, KEGG or MetaCyc, so a group may be only a fragment of its pathway.

1. R11895B3D, EC 2.4.2.17
   ATP + 5-phospho-alpha-D-ribose 1-diphosphate => diphosphate + 1-(5-phospho-beta-D-ribosyl)-ATP  (cytoplasm)
   Genes: HIS1_ECOLI

2. R555233E0, EC 3.6.1.31
   1-(5-phospho-beta-D-ribosyl)-ATP + H2O => H(+) + diphosphate + 1-(5-phospho-beta-D-ribosyl)-5'-AMP  (cytoplasm)
   Genes: HIS2_ECOLI

3. R2A242E9B, EC 3.5.4.19
   1-(5-phospho-beta-D-ribosyl)-5'-AMP + H2O => 1-(5-phospho-beta-D-ribosyl)-5-[(5-phospho-beta-D-ribosylamino)methylideneamino]imidazole-4-carboxamide  (cytoplasm)
   Genes: HIS2_ECOLI

4. R23B5E05B, EC 5.3.1.16
   1-(5-phospho-beta-D-ribosyl)-5-[(5-phospho-beta-D-ribosylamino)methylideneamino]imidazole-4-carboxamide <=> 5-[(5-phospho-1-deoxy-D-ribulos-1-ylimino)methylamino]-1-(5-phospho-beta-D-ribosyl)imidazole-4-carboxamide  (cytoplasm)
   Genes: HIS4_ECOLI

5. R5B92E7BD, EC 2.4.2.-, 4.1.3.-
   5-[(5-phospho-1-deoxy-D-ribulos-1-ylimino)methylamino]-1-(5-phospho-beta-D-ribosyl)imidazole-4-carboxamide + L-glutamine => H(+) + D-erythro-1-(imidazol-4-yl)glycerol 3-phosphate + 5-amino-1-(5-phospho-D-ribosyl)imidazole-4-carboxamide + L-glutamate  (cytoplasm)
   Genes: HIS5_ECOLI and HIS6_ECOLI

6. R95E42B97, EC 4.2.1.19
   D-erythro-1-(imidazol-4-yl)glycerol 3-phosphate => 3-(imidazol-4-yl)-2-oxopropyl phosphate + H2O  (cytoplasm)
   Genes: HIS7_ECOLI

7. RD462190A, EC 2.6.1.9
   3-(imidazol-4-yl)-2-oxopropyl phosphate + L-glutamate => L-histidinol phosphate + 2-oxoglutarate  (cytoplasm)
   Genes: HIS8_ECOLI

8. RF3AF94EC, EC 3.1.3.15
   L-histidinol phosphate + H2O => L-histidinol + phosphate  (cytoplasm)
   Genes: HIS7_ECOLI

Subsystem: seed:Histidine Biosynthesis/PRPP to Histidine and AICAR